# Phosphatidylcholine Biosynthesis PC(18:3(6Z,9Z,12Z)/18:4(6Z,9Z,12Z,15Z)) (SMP0070209, PW071225)

Organism: Mus musculus
Category: Metabolite Pathway / Metabolic

## Summary
Phosphatidylcholines (PC) are a class of phospholipids that incorporate a phosphocholine headgroup into a diacylglycerol backbone. They are the most abundant phospholipid in eukaryotic cell membranes and has both structural and signalling roles. In eukaryotes, there exist two phosphatidylcholine biosynthesis pathways: the Kennedy pathway and the methylation pathway. The Kennedy pathway begins with the direct phosphorylation of free choline into phosphocholine followed by conversion into CDP-choline and subsequently phosphatidylcholine. It is the major synthesis route in animals. The methylation pathway involves the 3 successive methylations of phosphatidylethanolamine to form phosphatidylcholine. The first reaction of the Kennedy pathway involves the cytosol-localized enzyme choline/ethanolamine kinase catalyzing the conversion of choline into phosphocholine. Second, choline-phosphate cytidylyltransferase, localized to the endoplasmic reticulum membrane, catalyzes the conversion of phosphocholine to CDP-choline. Last, choline/ethanolaminephosphotransferase catalyzes phosphatidylcholine biosynthesis from CDP-choline. It requires either magnesium or manganese ions as cofactors. A parallel Kennedy pathway forms phosphatidylethanolamine from ethanolamine - the only difference being a different enzyme, ethanolamine-phosphate cytidylyltransferase, catalyzing the second step. Phosphatidylethanolamine is also synthesized from phosphatidylserine in the mitochondrial membrane by phosphatidylserine decarboxylase. Phosphatidylethanolamine funnels into the methylation pathway in which phosphatidylethanolamine N-methyltransferase (PEMT) then catalyzes three sequential N-methylation steps to convert phosphatidylethanolamine to phosphatidylcholine. PEMT uses S-adenosyl-L-methionine as a methyl donor.

## Reactions and transport
1. PS(18:3(6Z,9Z,12Z)/18:4(6Z,9Z,12Z,15Z)) => PE(18:3(6Z,9Z,12Z)/18:4(6Z,9Z,12Z,15Z)) + Carbon dioxide; enzyme: Phosphatidylserine decarboxylase proenzyme, mitochondrial (Pisd)
2. Transport: PE(18:3(6Z,9Z,12Z)/18:4(6Z,9Z,12Z,15Z)) [Endoplasmic Reticulum Membrane] => PE(18:3(6Z,9Z,12Z)/18:4(6Z,9Z,12Z,15Z)) [Mitochondrial membrane]
3. Transport: PE(18:3(6Z,9Z,12Z)/18:4(6Z,9Z,12Z,15Z)) [Mitochondrial Inner Membrane] => PE(18:3(6Z,9Z,12Z)/18:4(6Z,9Z,12Z,15Z)) [Mitochondrial membrane]
4. PE(18:3(6Z,9Z,12Z)/18:4(6Z,9Z,12Z,15Z)) + S-Adenosylmethionine => S-Adenosylhomocysteine + PE-NMe(18:3(6Z,9Z,12Z)/18:4(6Z,9Z,12Z,15Z)); enzyme: Phosphatidylethanolamine N-methyltransferase (Pemt)
5. PE-NMe(18:3(6Z,9Z,12Z)/18:4(6Z,9Z,12Z,15Z)) + S-Adenosylmethionine => S-Adenosylhomocysteine + PE-NMe2(18:3(6Z,9Z,12Z)/18:4(6Z,9Z,12Z,15Z)); enzyme: Phosphatidylethanolamine N-methyltransferase (Pemt); EC 2.1.1.71
6. PE-NMe2(18:3(6Z,9Z,12Z)/18:4(6Z,9Z,12Z,15Z)) + S-Adenosylmethionine => S-Adenosylhomocysteine + PC(18:3(6Z,9Z,12Z)/18:4(6Z,9Z,12Z,15Z)); enzyme: Phosphatidylethanolamine N-methyltransferase (Pemt); EC 2.1.1.71
7. Transport: PC(18:3(6Z,9Z,12Z)/18:4(6Z,9Z,12Z,15Z)) [Endoplasmic Reticulum Membrane] => PC(18:3(6Z,9Z,12Z)/18:4(6Z,9Z,12Z,15Z)) [Mitochondrial membrane]
8. Ethanolamine + Adenosine triphosphate => Adenosine diphosphate + Hydrogen Ion + O-Phosphoethanolamine; enzyme: Choline kinase alpha (Chka); EC 2.7.1.82
9. Cytidine triphosphate + O-Phosphoethanolamine => CDP-Ethanolamine + Pyrophosphate; enzyme: Ethanolamine-phosphate cytidylyltransferase (Pcyt2); EC 2.7.7.14
10. CDP-Ethanolamine + DG(18:3(6Z,9Z,12Z)/18:4(6Z,9Z,12Z,15Z)/0:0) => Cytidine monophosphate + PE(18:3(6Z,9Z,12Z)/18:4(6Z,9Z,12Z,15Z)); enzyme: Choline/ethanolaminephosphotransferase 1 (Cept1)
11. Choline + Adenosine triphosphate => Adenosine diphosphate + Phosphorylcholine; enzyme: Choline kinase alpha (Chka)
12. Cytidine triphosphate + Phosphorylcholine => CDP-Choline + Pyrophosphate; enzyme: Choline-phosphate cytidylyltransferase A (Pcyt1a); EC 2.7.7.15
13. DG(18:3(6Z,9Z,12Z)/18:4(6Z,9Z,12Z,15Z)/0:0) + CDP-Choline => Cytidine monophosphate + Hydrogen Ion + PC(18:3(6Z,9Z,12Z)/18:4(6Z,9Z,12Z,15Z)); enzyme: Choline/ethanolaminephosphotransferase 1 (Cept1)

## Proteins
Choline-phosphate cytidylyltransferase A (Pcyt1a, P49586); Ethanolamine-phosphate cytidylyltransferase (Pcyt2, Q922E4); Choline kinase alpha (Chka, O54804); Choline/ethanolaminephosphotransferase 1 (Cept1, Q8BGS7); Phosphatidylethanolamine N-methyltransferase (Pemt, Q61907); Phosphatidylserine decarboxylase proenzyme, mitochondrial (Pisd, Q8BSF4)

## Metabolites
Adenosine diphosphate; Adenosine triphosphate; CDP-Choline; CDP-Ethanolamine; Carbon dioxide; Choline; Cytidine monophosphate; Cytidine triphosphate; DG(18:3(6Z,9Z,12Z)/18:4(6Z,9Z,12Z,15Z)/0:0); Ethanolamine; Hydrogen Ion; O-Phosphoethanolamine; PC(18:3(6Z,9Z,12Z)/18:4(6Z,9Z,12Z,15Z)); PE(18:3(6Z,9Z,12Z)/18:4(6Z,9Z,12Z,15Z)); PE-NMe(18:3(6Z,9Z,12Z)/18:4(6Z,9Z,12Z,15Z)); PE-NMe2(18:3(6Z,9Z,12Z)/18:4(6Z,9Z,12Z,15Z)); PS(18:3(6Z,9Z,12Z)/18:4(6Z,9Z,12Z,15Z)); Phosphorylcholine; Pyrophosphate; S-Adenosylhomocysteine; S-Adenosylmethionine

## References
PMID 15489334, PMID 21183079, PMID 19468303, PMID 15161093, PMID 12693553